Phosphatidylcholine Biosynthesis PC(16:1(9Z)/22:6(4Z,7Z,10Z,13Z,16Z,19Z)) (SMP0086865, PW087884)

Organism: Rattus norvegicus
Category: Metabolite Pathway / Metabolic

Summary
Phosphatidylcholines (PC) are a class of phospholipids that incorporate a phosphocholine headgroup into a diacylglycerol backbone. They are the most abundant phospholipid in eukaryotic cell membranes and has both structural and signalling roles. In eukaryotes, there exist two phosphatidylcholine biosynthesis pathways: the Kennedy pathway and the methylation pathway. The Kennedy pathway begins with the direct phosphorylation of free choline into phosphocholine followed by conversion into CDP-choline and subsequently phosphatidylcholine. It is the major synthesis route in animals. The methylation pathway involves the 3 successive methylations of phosphatidylethanolamine to form phosphatidylcholine. The first reaction of the Kennedy pathway involves the cytosol-localized enzyme choline/ethanolamine kinase catalyzing the conversion of choline into phosphocholine. Second, choline-phosphate cytidylyltransferase, localized to the endoplasmic reticulum membrane, catalyzes the conversion of phosphocholine to CDP-choline. Last, choline/ethanolaminephosphotransferase catalyzes phosphatidylcholine biosynthesis from CDP-choline. It requires either magnesium or manganese ions as cofactors. A parallel Kennedy pathway forms phosphatidylethanolamine from ethanolamine - the only difference being a different enzyme, ethanolamine-phosphate cytidylyltransferase, catalyzing the second step. Phosphatidylethanolamine is also synthesized from phosphatidylserine in the mitochondrial membrane by phosphatidylserine decarboxylase. Phosphatidylethanolamine funnels into the methylation pathway in which phosphatidylethanolamine N-methyltransferase (PEMT) then catalyzes three sequential N-methylation steps to convert phosphatidylethanolamine to phosphatidylcholine. PEMT uses S-adenosyl-L-methionine as a methyl donor.

Proteins
Phosphatidylethanolamine N-methyltransferase (Pemt, Q08388); Phosphatidylserine decarboxylase proenzyme, mitochondrial (Pisd, D3ZAW2); Choline-phosphate cytidylyltransferase A (Pcyt1a, P19836); Ethanolamine-phosphate cytidylyltransferase (Pcyt2, O88637); Choline kinase alpha (Chka, Q01134); Cholinephosphotransferase 1 (Chpt1, Q66H21)

Metabolites
Adenosine diphosphate; Adenosine triphosphate; CDP-Choline; CDP-Ethanolamine; Carbon dioxide; Choline; Cytidine monophosphate; Cytidine triphosphate; DG(16:1(9Z)/22:6(4Z,7Z,10Z,13Z,16Z,19Z)/0:0); Ethanolamine; Hydrogen Ion; O-Phosphoethanolamine; PC(16:1(9Z)/22:6(4Z,7Z,10Z,13Z,16Z,19Z)); PE(16:1(9Z)/22:6(4Z,7Z,10Z,13Z,16Z,19Z)); PE-NMe(16:1(9Z)/22:6(4Z,7Z,10Z,13Z,16Z,19Z)); PE-NMe2(16:1(9Z)/22:6(4Z,7Z,10Z,13Z,16Z,19Z)); PS(16:1(9Z)/22:6(4Z,7Z,10Z,13Z,16Z,19Z)); Phosphorylcholine; Pyrophosphate; S-Adenosylhomocysteine; S-Adenosylmethionine

Reactions and transport
1. PS(16:1(9Z)/22:6(4Z,7Z,10Z,13Z,16Z,19Z)) => PE(16:1(9Z)/22:6(4Z,7Z,10Z,13Z,16Z,19Z)) + Carbon dioxide; catalyst: Phosphatidylserine decarboxylase proenzyme, mitochondrial (Pisd)
2. Transport: PE(16:1(9Z)/22:6(4Z,7Z,10Z,13Z,16Z,19Z)) [Endoplasmic Reticulum Membrane] => PE(16:1(9Z)/22:6(4Z,7Z,10Z,13Z,16Z,19Z)) [Mitochondrial membrane]
3. Transport: PE(16:1(9Z)/22:6(4Z,7Z,10Z,13Z,16Z,19Z)) [Mitochondrial Inner Membrane] => PE(16:1(9Z)/22:6(4Z,7Z,10Z,13Z,16Z,19Z)) [Mitochondrial membrane]
4. PE(16:1(9Z)/22:6(4Z,7Z,10Z,13Z,16Z,19Z)) + S-Adenosylmethionine => S-Adenosylhomocysteine + PE-NMe(16:1(9Z)/22:6(4Z,7Z,10Z,13Z,16Z,19Z)); catalyst: Phosphatidylethanolamine N-methyltransferase (Pemt)
5. PE-NMe(16:1(9Z)/22:6(4Z,7Z,10Z,13Z,16Z,19Z)) + S-Adenosylmethionine => S-Adenosylhomocysteine + PE-NMe2(16:1(9Z)/22:6(4Z,7Z,10Z,13Z,16Z,19Z)); catalyst: Phosphatidylethanolamine N-methyltransferase (Pemt); EC 2.1.1.71
6. PE-NMe2(16:1(9Z)/22:6(4Z,7Z,10Z,13Z,16Z,19Z)) + S-Adenosylmethionine => S-Adenosylhomocysteine + PC(16:1(9Z)/22:6(4Z,7Z,10Z,13Z,16Z,19Z)); catalyst: Phosphatidylethanolamine N-methyltransferase (Pemt); EC 2.1.1.71
7. Transport: PC(16:1(9Z)/22:6(4Z,7Z,10Z,13Z,16Z,19Z)) [Endoplasmic Reticulum Membrane] => PC(16:1(9Z)/22:6(4Z,7Z,10Z,13Z,16Z,19Z)) [Mitochondrial membrane]
8. Ethanolamine + Adenosine triphosphate => Adenosine diphosphate + Hydrogen Ion + O-Phosphoethanolamine; catalyst: Choline/ethanolamine kinase (Chka); EC 2.7.1.82
9. Cytidine triphosphate + O-Phosphoethanolamine => CDP-Ethanolamine + Pyrophosphate; catalyst: Ethanolamine-phosphate cytidylyltransferase (Pcyt2); EC 2.7.7.14
10. DG(16:1(9Z)/22:6(4Z,7Z,10Z,13Z,16Z,19Z)/0:0) + CDP-Ethanolamine => Cytidine monophosphate + PE(16:1(9Z)/22:6(4Z,7Z,10Z,13Z,16Z,19Z)); catalyst: Cholinephosphotransferase 1 (Chpt1)
11. Choline + Adenosine triphosphate => Adenosine diphosphate + Phosphorylcholine; catalyst: Choline/ethanolamine kinase (Chka)
12. Cytidine triphosphate + Phosphorylcholine => CDP-Choline + Pyrophosphate; catalyst: Choline-phosphate cytidylyltransferase (Pcyt1a); EC 2.7.7.15
13. DG(16:1(9Z)/22:6(4Z,7Z,10Z,13Z,16Z,19Z)/0:0) + CDP-Choline => Cytidine monophosphate + Hydrogen Ion + PC(16:1(9Z)/22:6(4Z,7Z,10Z,13Z,16Z,19Z)); catalyst: Cholinephosphotransferase 1 (Chpt1)

References
PMID 10493918, PMID 15489334, PMID 22673903, PMID 2166941, PMID 8381041